Folate biosynthesis in Citrifermentans bemidjiense Bem
Subsystem of KBase model GCF_000020725.1, a genome-scale metabolic model of Citrifermentans bemidjiense Bem. It holds 13 reactions and 5 genes.
The model file names no subsystems; reactions are grouped by the subsystem or pathway that their identifiers have in BiGG, VMH, KEGG or MetaCyc, so a group may be only a fragment of its pathway.

- L-Glutamine + Chorismate <=> L-Glutamate + ADC in the cytosol. chorismate:L-glutamine aminotransferase (EC 2.6.1.85), encoded by GBEM_RS09785.
- ATP + L-Glutamate + Dihydropteroate => ADP + Phosphate + H+ + Dihydrofolate in the cytosol. 7,8-dihydropteroate:L-glutamate ligase (ADP-forming) (EC 6.3.2.12, 6.3.2.17), encoded by GBEM_RS16705.
- ATP + L-Glutamate + Tetrahydrofolate => ADP + Phosphate + H+ + THF-L-glutamate in the cytosol. Tetrahydrofolate:L-glutamate gamma-ligase (ADP-forming) (EC 6.3.2.17), encoded by GBEM_RS16705.
- ADC => Pyruvate + H+ + ABEE in the cytosol. 4-amino-4-deoxychorismate pyruvate-lyase (EC 4.1.3.38), no gene assigned.
- ABEE + 2-Amino-4-hydroxy-6-hydroxymethyl-7-8-dihydropteridinediphosphate => PPi + H+ + Dihydropteroate in the cytosol. 2-amino-4-hydroxy-6-hydroxymethyl-7,8-dihydropteridine-diphosphate:4-aminobenzoate 2-amino-4-hydroxydihydropteridine-6-methenyltransferase (EC 2.5.1.15), encoded by GBEM_RS13175.
- ABEE + 6-hydroxymethyl dihydropterin <=> H2O + Dihydropteroate in the cytosol. 2-amino-4-hydroxy-6-hydroxymethyl-7,8-dihydropteridine:4-aminobenzoate 2-amino-4-hydroxydihydropteridine-6-methenyltransferase (EC 2.5.1.15), encoded by GBEM_RS13175.
- H2O + GTP => Formamidopyrimidine nucleoside triphosphate in the cytosol. GTP 8,9-hydrolase (EC 3.5.4.16), encoded by GBEM_RS18425.
- H2O + Formamidopyrimidine nucleoside triphosphate <=> Formate + H+ + 2,5-Diaminopyrimidine nucleoside triphosphate in the cytosol. formamidopyrimidine nucleoside triphosphate amidohydrolase (EC 3.5.4.16), encoded by GBEM_RS18425.
- 2,5-Diaminopyrimidine nucleoside triphosphate <=> 2,5-Diamino-6-(5'-triphosphoryl-3',4'-trihydroxy-2'-oxopentyl)- amino-4-oxopyrimidine in the cytosol. 2,5-Diaminopyrimidine nucleoside triphosphate mutase (EC 3.5.4.16), encoded by GBEM_RS18425.
- 2,5-Diamino-6-(5'-triphosphoryl-3',4'-trihydroxy-2'-oxopentyl)- amino-4-oxopyrimidine => H2O + 7,8-Dihydroneopterin 3'-triphosphate in the cytosol. 2-Amino-4-hydroxy-6-(erythro-1,2,3-trihydroxypropyl) dihydropteridine triphosphate hydrolase (EC 3.5.4.16), encoded by GBEM_RS18425.
- 3 H2O + 7,8-Dihydroneopterin 3'-triphosphate => 3 Phosphate + 3 H+ + Dihydroneopterin in the cytosol. 2-Amino-4-hydroxy-6-(erythro-1,2,3-trihydroxypropyl) dihydropteridine triphosphate phosphohydrolase (alkaline optimum) (EC 3.1.3.1), no gene assigned.
- Dihydroneopterin => Glycolaldehyde + 6-hydroxymethyl dihydropterin in the cytosol. 2-amino-4-hydroxy-6-(D-erythro-1,2,3-trihydroxypropyl)-7,8-dihydropteridine glycolaldehyde-lyase (EC 4.1.2.25), no gene assigned.
- ATP + 6-hydroxymethyl dihydropterin <=> AMP + H+ + 2-Amino-4-hydroxy-6-hydroxymethyl-7-8-dihydropteridinediphosphate in the cytosol. ATP:2-amino-4-hydroxy-6-hydroxymethyl-7,8-dihydropteridine 6'-pyrophosphotransferase (EC 2.7.6.3), encoded by GBEM_RS03015.